UMP biosynthesis II in an organism or community that the file does not name
Subsystem of GCA_003269275.1 (dienerlab/2026_strain_course), a genome-scale metabolic model of an organism or community that the file does not name. It holds 11 reactions and 7 genes.

- H2O + 2 ATP + L-Glutamine + H2CO3 → Phosphate + 2 H+ + 2 ADP + L-Glutamate + Carbamoylphosphate in the cytosol. hydrogen-carbonate:L-glutamine amido-ligase (ADP-forming, carbamate-phosphorylating) (EC 6.3.5.5), encoded by QLTS01000004_1_68 and QLTS01000004_1_69.
- Carbamoylphosphate + L-Aspartate ⇌ Phosphate + H+ + N-Carbamoyl-L-aspartate in the cytosol. Carbamoyl-phosphate:L-aspartate carbamoyltransferase (EC 2.1.3.2), encoded by QLTS01000004_1_66.
- H2O + S-Dihydroorotate ⇌ H+ + N-Carbamoyl-L-aspartate in the cytosol. (S)-Dihydroorotate amidohydrolase (EC 3.5.2.3), encoded by QLTS01000004_1_67.
- NH3 + 2 ATP + H2CO3 → Phosphate + 2 H+ + 2 ADP + Carbamoylphosphate in the cytosol. rxn07456 (EC 6.3.5.5), encoded by QLTS01000004_1_68 and QLTS01000004_1_69.
- S-Dihydroorotate + Ubiquinone-8 → Orotate + Ubiquinol-8 in the cytosol. (S)-dihydroorotate:quinone oxidoreductase (EC 1.3.98.1), no gene assigned.
- PRPP + Orotate → PPi + H+ + Orotidylic acid in the cytosol. Orotidine-5'-phosphate:diphosphate phospho-alpha-D-ribosyl-transferase (EC 2.4.2.10), encoded by QLTS01000004_1_73.
- H+ + Orotidylic acid → CO2 + UMP in the cytosol. orotidine-5'-phosphate carboxy-lyase (UMP-forming) (EC 4.1.1.23), encoded by QLTS01000004_1_72.
- S-Dihydroorotate + Menaquinone 8 → Orotate + Menaquinol 8 in the cytosol. dihydroorotic acid (menaquinone-8) (EC 1.3.98.1), encoded by QLTS01000004_1_71.
- PRPP + 5-FU → PPi + 5-Fluorouridine monophosphate in the cytosol. 5-fluorouridine monophosphate:diphosphate phospho-alpha-D-ribosyl-transferase (EC 2.4.2.10), encoded by QLTS01000004_1_73.
- Fumarate + S-Dihydroorotate → Succinate + Orotate in the cytosol. Fumarate dependent DHORD (EC 1.3.98.1), encoded by QLTS01000004_1_71.
- O2 + S-Dihydroorotate → H2O2 + Orotate in the cytosol. Dihydroorotate dehydrogenase (EC 1.3.98.1), encoded by QLTS01000004_1_71.